One subsystem of tmpcompute (MatheusAmorim7/archivesforfastcore), a genome-scale metabolic model of an organism or community that the file does not name: 5 reactions.
The model file names no subsystems; reactions are grouped by the subsystem or pathway that their identifiers have in BiGG, VMH, KEGG or MetaCyc, so a group may be only a fragment of its pathway.

1. 2-Methylpropanoyl Coenzyme A:Oxygen 2, 3-Oxidoreductase Valine, Leucine And Isoleucine Degradation
   Isobutyryl-CoA(m) + Ubiquinone(m) -> Methacrylyl-CoA(m) + Ubiquinol(m)  (mito)

2. (S)-3-Hydroxyisobutyryl Coenzyme A Hydro-Lyase Valine, Leucine And Isoleucine Degradation
   Methacrylyl-CoA(m) + H2O(m) -> 3-Hydroxyisobutyryl-CoA(m)  (mito)

3. (S)-Methylmalonyl-CoA hydrolase Propanoate metabolism EC:3.1.2.17
   Methylmalonyl-CoA(m) + H2O(m) <-> Methylmalonate(m) + CoA(m)  (mito)

4. (S)-Methylmalonate semialdehyde:NAD+ oxidoreductase Valine, leucine and isoleucine degradation EC:1.2.1.3
   2-Methyl-3-oxopropanoate(m) + NAD+(m) + H2O(m) <-> Methylmalonate(m) + NADH(m)  (mito)

5. (S)-2-Methylbutanoyl Coenzyme A:Acceptor 2, 3-Oxidoreductase Valine, Leucine And Isoleucine Degradation
   2-Methylbutyryl-CoA(m) + Ubiquinone(m) <-> Tiglyl-CoA(m) + Ubiquinol(m)  (mito)

Subsystem: Valine, leucine, and isoleucine metabolism